Pathway: Metabolic pathways - Cognaticolwellia beringensis (part 3 of 9)
KEGG pathway cber01100
Organism: Cognaticolwellia beringensis (Prokaryotes > Bacteria > other Gammaproteobacteria > Cognaticolwellia)
Genes are placed on KEGG's reference pathway by orthology. The organism may not use every step.

[Ubiquinone biosynthesis, prokaryotes, chorismate (+ polyprenyl-PP) => ubiquinol (module M00117, complete in this genome)]
(5) 2-Polyprenyl-6-hydroxyphenol <=> 2-Polyprenyl-6-methoxyphenol. 2-Polyprenyl-6-hydroxyphenol + S-Adenosyl-L-methionine <=> 2-Polyprenyl-6-methoxyphenol + S-Adenosyl-L-homocysteine (R08769, EC 2.1.1.222). Catalysed by 2-polyprenyl-6-hydroxyphenyl methylase / 3-demethylubiquinone-9 3-methyltransferase: B5D82_16840.
(6) 2-Polyprenyl-6-methoxyphenol <=> 2-Methoxy-6-all-trans-polyprenyl-1,4-benzoquinol. 2-Polyprenyl-6-methoxyphenol + Oxygen <=> 2-Methoxy-6-all-trans-polyprenyl-1,4-benzoquinol + H2O (R12658, EC 1.14.13.-). Catalysed by 2-octaprenyl-6-methoxyphenol hydroxylase: B5D82_04000.
(7) 2-Methoxy-6-all-trans-polyprenyl-1,4-benzoquinol <=> 5-Methoxy-2-methyl-3-(all-trans-polyprenyl)benzene-1,4-diol. S-Adenosyl-L-methionine + 2-Methoxy-6-all-trans-polyprenyl-1,4-benzoquinol <=> S-Adenosyl-L-homocysteine + 5-Methoxy-2-methyl-3-(all-trans-polyprenyl)benzene-1,4-diol (R09737, EC 2.1.1.201). Catalysed by demethylmenaquinone methyltransferase / 2-methoxy-6-polyprenyl-1,4-benzoquinol methylase: B5D82_08810.
(8) 5-Methoxy-2-methyl-3-(all-trans-polyprenyl)benzene-1,4-diol <=> 3-Demethylubiquinol. 5-Methoxy-2-methyl-3-(all-trans-polyprenyl)benzene-1,4-diol + Reduced acceptor + Oxygen <=> 3-Demethylubiquinol + Acceptor + H2O (R12067, EC 1.14.99.60). Catalysed by 3-demethoxyubiquinol 3-hydroxylase: ubiF (B5D82_03635).
(9) 3-Demethylubiquinol <=> Ubiquinol. S-Adenosyl-L-methionine + 3-Demethylubiquinol <=> S-Adenosyl-L-homocysteine + Ubiquinol (R12657, EC 2.1.1.64). Catalysed by 2-polyprenyl-6-hydroxyphenyl methylase / 3-demethylubiquinone-9 3-methyltransferase: B5D82_16840.

[Deoxyribonucleotide biosynthesis, ADP/GDP/CDP/UDP => dATP/dGTP/dCTP/dUTP (module M00053, complete in this genome)]
(1) ADP <=> dADP. dADP + Thioredoxin disulfide + H2O <=> Thioredoxin + ADP (R02017, EC 1.17.4.1). Catalysed by ribonucleoside-diphosphate reductase alpha chain: B5D82_16830; ribonucleoside-diphosphate reductase beta chain: B5D82_16825.
(2) dADP <=> dATP. ATP + dADP <=> ADP + dATP (R01137, EC 2.7.4.6). Catalysed by nucleoside-diphosphate kinase: B5D82_11845.
(3) New starting compound: GDP <=> dGDP. dGDP + Thioredoxin disulfide + H2O <=> GDP + Thioredoxin (R02019, EC 1.17.4.1). Catalysed by ribonucleoside-diphosphate reductase alpha chain: B5D82_16830; ribonucleoside-diphosphate reductase beta chain: B5D82_16825.
(4) dGDP <=> dGTP. ATP + dGDP <=> ADP + dGTP (R01857, EC 2.7.4.6). Catalysed by nucleoside-diphosphate kinase: B5D82_11845.
(5) New starting compound: CDP <=> dCDP. dCDP + Thioredoxin disulfide + H2O <=> Thioredoxin + CDP (R02024, EC 1.17.4.1). Catalysed by ribonucleoside-diphosphate reductase alpha chain: B5D82_16830; ribonucleoside-diphosphate reductase beta chain: B5D82_16825.
(6) dCDP <=> dCTP. ATP + dCDP <=> ADP + dCTP (R02326, EC 2.7.4.6). Catalysed by nucleoside-diphosphate kinase: B5D82_11845.
(7) New starting compound: UDP <=> dUDP. dUDP + Thioredoxin disulfide + H2O <=> Thioredoxin + UDP (R02018, EC 1.17.4.1). Catalysed by ribonucleoside-diphosphate reductase alpha chain: B5D82_16830; ribonucleoside-diphosphate reductase beta chain: B5D82_16825.
(8) dUDP <=> dUTP. ATP + dUDP <=> ADP + dUTP (R02331, EC 2.7.4.6). Catalysed by nucleoside-diphosphate kinase: B5D82_11845.

[Gluconeogenesis, oxaloacetate => fructose-6P (module M00003, complete in this genome)]
(1) Oxaloacetate <=> Phosphoenolpyruvate. ATP + Oxaloacetate <=> ADP + Phosphoenolpyruvate + CO2 (R00341, EC 4.1.1.49). Catalysed by phosphoenolpyruvate carboxykinase (ATP): pckA (B5D82_09050).
(2) Phosphoenolpyruvate <=> 2-Phospho-D-glycerate. Reaction R00658 (B5D82_02985), as in step 9 of module M00001.
(3) 2-Phospho-D-glycerate <=> 3-Phospho-D-glycerate. Reaction R01518 (B5D82_10630, B5D82_09690), as in step 8 of module M00001.
(4) 3-Phospho-D-glycerate <=> 3-Phospho-D-glyceroyl phosphate. Reaction R01512 (pgk), as in step 7 of module M00001.
(5) 3-Phospho-D-glyceroyl phosphate <=> D-Glyceraldehyde 3-phosphate. Reaction R01061 (gap), as in step 6 of module M00001.
(6) D-Glyceraldehyde 3-phosphate <=> Glycerone phosphate. Reaction R01015 (B5D82_05680), as in step 5 of module M00001.
(7) Glycerone phosphate + D-Glyceraldehyde 3-phosphate <=> D-Fructose 1,6-bisphosphate. Reaction R01068 (B5D82_01425, B5D82_15270), as in step 4 of module M00001.
(8) D-Fructose 1,6-bisphosphate <=> D-Fructose 6-phosphate. D-Fructose 1,6-bisphosphate + H2O <=> D-Fructose 6-phosphate + Orthophosphate (R00762, EC 3.1.3.11). Catalysed by fructose-1,6-bisphosphatase I: B5D82_10770; fructose-1,6-bisphosphatase III: B5D82_15275.

[Siroheme biosynthesis, glutamyl-tRNA => siroheme (module M00846, complete in this genome)]
(1) L-Glutamyl-tRNA(Glu) <=> (S)-4-Amino-5-oxopentanoate. Reaction R04109 (B5D82_03700), as in step 2 of module M00121.
(2) (S)-4-Amino-5-oxopentanoate <=> 5-Aminolevulinate. Reaction R02272 (hemL), as in step 3 of module M00121.
(3) 5-Aminolevulinate <=> Porphobilinogen. Reaction R00036 (B5D82_08530), as in step 4 of module M00121.
(4) Porphobilinogen <=> Hydroxymethylbilane. Reaction R00084 (B5D82_08585), as in step 5 of module M00121.
(5) Hydroxymethylbilane <=> Uroporphyrinogen III. Reaction R03165 (B5D82_16695), as in step 6 of module M00121.
(6) Uroporphyrinogen III <=> Precorrin 2. 2 S-Adenosyl-L-methionine + Uroporphyrinogen III <=> 2 S-Adenosyl-L-homocysteine + Precorrin 2 (R03194, EC 2.1.1.107). Catalysed by uroporphyrin-III C-methyltransferase / precorrin-2 dehydrogenase / sirohydrochlorin ferrochelatase: B5D82_10095; uroporphyrin-III C-methyltransferase: cobA (B5D82_19290); uroporphyrin-III C-methyltransferase: B5D82_08580.
(7) Precorrin 2 <=> Sirohydrochlorin. Precorrin 2 + NAD+ <=> Sirohydrochlorin + NADH + H+ (R03947, EC 1.3.1.76). Catalysed by uroporphyrin-III C-methyltransferase / precorrin-2 dehydrogenase / sirohydrochlorin ferrochelatase: B5D82_10095.
(8) Sirohydrochlorin <=> Siroheme. Siroheme + 2 H+ <=> Fe2+ + Sirohydrochlorin (R02864, EC 4.99.1.4). Catalysed by uroporphyrin-III C-methyltransferase / precorrin-2 dehydrogenase / sirohydrochlorin ferrochelatase: B5D82_10095.

[Methylcitrate cycle (module M00982, complete in this genome)]
(1) Oxaloacetate + Propanoyl-CoA <=> 2-Methylcitrate. 2-Methylcitrate + CoA <=> Propanoyl-CoA + Oxaloacetate + H2O (R00931, EC 2.3.3.5). Catalysed by 2-methylcitrate synthase: B5D82_18470.
(2) 2-Methylcitrate <=> 2-Methyl-trans-aconitate. 2-Methylcitrate <=> 2-Methyl-trans-aconitate + H2O (R11263, EC 4.2.1.117). Catalysed by 2-methylcitrate dehydratase (2-methyl-trans-aconitate forming): B5D82_18465.
(3) 2-Methyl-trans-aconitate <=> (Z)-But-2-ene-1,2,3-tricarboxylate (R11264, EC 5.3.3.-). Catalysed by 2-methylaconitate isomerase: prpF (B5D82_18460).
(4) (Z)-But-2-ene-1,2,3-tricarboxylate <=> (2S,3R)-3-Hydroxybutane-1,2,3-tricarboxylate. (2S,3R)-3-Hydroxybutane-1,2,3-tricarboxylate <=> (Z)-But-2-ene-1,2,3-tricarboxylate + H2O (R04425, EC 4.2.1.99). Catalysed by aconitate hydratase 2 / 2-methylisocitrate dehydratase: B5D82_00540, acnB; aconitate hydratase A / 2-methylisocitrate dehydratase: acnA.
(5) (2S,3R)-3-Hydroxybutane-1,2,3-tricarboxylate <=> Succinate. (2S,3R)-3-Hydroxybutane-1,2,3-tricarboxylate <=> Pyruvate + Succinate (R00409, EC 4.1.3.30). Catalysed by isocitrate/methylisocitrate lyase: B5D82_01245; methylisocitrate lyase: B5D82_18475.
(6) Succinate <=> Fumarate. Reaction R02164 (B5D82_16620, sdhB, sdhC, sdhD), as in step 8 of module M00009.
(7) Fumarate <=> (S)-Malate. Reaction R01082 (B5D82_13815, aspA), as in step 9 of module M00009.
(8) (S)-Malate <=> Oxaloacetate. Reaction R00342 (B5D82_00320), as in step 10 of module M00009.

[Shikimate pathway, phosphoenolpyruvate + erythrose-4P => chorismate (module M00022, complete in this genome)]
(1) Phosphoenolpyruvate + D-Erythrose 4-phosphate <=> 2-Dehydro-3-deoxy-D-arabino-heptonate 7-phosphate. Phosphoenolpyruvate + D-Erythrose 4-phosphate + H2O <=> 2-Dehydro-3-deoxy-D-arabino-heptonate 7-phosphate + Orthophosphate (R01826, EC 2.5.1.54). Catalysed by 3-deoxy-7-phosphoheptulonate synthase: B5D82_01100, B5D82_16905, B5D82_18220.
(2) 2-Dehydro-3-deoxy-D-arabino-heptonate 7-phosphate <=> 3-Dehydroquinate. 2-Dehydro-3-deoxy-D-arabino-heptonate 7-phosphate <=> 3-Dehydroquinate + Orthophosphate (R03083, EC 4.2.3.4). Catalysed by 3-dehydroquinate synthase: B5D82_09090.
(3) 3-Dehydroquinate <=> 3-Dehydroshikimate. 3-Dehydroquinate <=> 3-Dehydroshikimate + H2O (R03084, EC 4.2.1.10). Catalysed by 3-dehydroquinate dehydratase II: aroQ (B5D82_10815).
(4) 3-Dehydroshikimate <=> Shikimate. Shikimate + NADP+ <=> 3-Dehydroshikimate + NADPH + H+ (R02413, EC 1.1.1.25). Catalysed by shikimate dehydrogenase: B5D82_08000.
(5) Shikimate <=> Shikimate 3-phosphate. ATP + Shikimate <=> ADP + Shikimate 3-phosphate (R02412, EC 2.7.1.71). Catalysed by shikimate kinase: B5D82_09085.
(6) Shikimate 3-phosphate <=> 5-O-(1-Carboxyvinyl)-3-phosphoshikimate. Phosphoenolpyruvate + Shikimate 3-phosphate <=> Orthophosphate + 5-O-(1-Carboxyvinyl)-3-phosphoshikimate (R03460, EC 2.5.1.19). Catalysed by 3-phosphoshikimate 1-carboxyvinyltransferase: aroA (B5D82_16855).
(7) 5-O-(1-Carboxyvinyl)-3-phosphoshikimate <=> Chorismate. 5-O-(1-Carboxyvinyl)-3-phosphoshikimate <=> Chorismate + Orthophosphate (R01714, EC 4.2.3.5). Catalysed by chorismate synthase: B5D82_02090.

[Pyridoxal phosphate biosynthesis, erythrose-4P => pyridoxal-P (module M00124, complete in this genome)]
(1) D-Erythrose 4-phosphate <=> 4-Phospho-D-erythronate. D-Erythrose 4-phosphate + NAD+ + H2O <=> 4-Phospho-D-erythronate + NADH + H+ (R01825, EC 1.2.1.72). Catalysed by D-erythrose 4-phosphate dehydrogenase: B5D82_01435.
(2) 4-Phospho-D-erythronate <=> 2-Oxo-3-hydroxy-4-phosphobutanoate. 4-Phospho-D-erythronate + NAD+ <=> 2-Oxo-3-hydroxy-4-phosphobutanoate + NADH + H+ (R04210, EC 1.1.1.290). Catalysed by erythronate-4-phosphate dehydrogenase: B5D82_13035.
(3) 2-Oxo-3-hydroxy-4-phosphobutanoate <=> O-Phospho-4-hydroxy-L-threonine. O-Phospho-4-hydroxy-L-threonine + 2-Oxoglutarate <=> 2-Oxo-3-hydroxy-4-phosphobutanoate + L-Glutamate (R05085, EC 2.6.1.52). Catalysed by phosphoserine aminotransferase: B5D82_16850.
(4) O-Phospho-4-hydroxy-L-threonine <=> 2-Amino-3-oxo-4-phosphonooxybutyrate. O-Phospho-4-hydroxy-L-threonine + NAD+ <=> 2-Amino-3-oxo-4-phosphonooxybutyrate + NADH + H+ (R05681, EC 1.1.1.262). Catalysed by 4-hydroxythreonine-4-phosphate dehydrogenase: pdxA (B5D82_01365).
(5) 2-Amino-3-oxo-4-phosphonooxybutyrate <=> 3-Amino-2-oxopropyl phosphate. 2-Amino-3-oxo-4-phosphonooxybutyrate <=> 3-Amino-2-oxopropyl phosphate + CO2 (R07406, EC 1.1.1.262). Catalysed by 4-hydroxythreonine-4-phosphate dehydrogenase: pdxA.
(6) 3-Amino-2-oxopropyl phosphate <=> Pyridoxine phosphate. 3-Amino-2-oxopropyl phosphate + 1-Deoxy-D-xylulose 5-phosphate <=> Pyridoxine phosphate + Orthophosphate + 2 H2O (R05838, EC 2.6.99.2). Catalysed by pyridoxine 5-phosphate synthase: B5D82_11990.
(7) Pyridoxine phosphate <=> Pyridoxal phosphate. Pyridoxine phosphate + Oxygen <=> Hydrogen peroxide + Pyridoxal phosphate (R00278, EC 1.4.3.5). Catalysed by pyridoxamine 5'-phosphate oxidase: pdxH (B5D82_02940).

[UDP-MurNAc biosynthesis, Fru-6P => UDP-MurNAc (module M00995, complete in this genome)]
(1) D-Fructose 6-phosphate <=> D-Glucosamine 6-phosphate. L-Glutamine + D-Fructose 6-phosphate <=> L-Glutamate + D-Glucosamine 6-phosphate (R00768, EC 2.6.1.16). Catalysed by glutamine---fructose-6-phosphate transaminase (isomerizing): glmS (B5D82_08285).
(2) D-Glucosamine 6-phosphate <=> alpha-D-Glucosamine 1-phosphate. alpha-D-Glucosamine 1-phosphate <=> D-Glucosamine 6-phosphate (R02060, EC 5.4.2.10). Catalysed by phosphoglucosamine mutase: B5D82_05675.
(3) alpha-D-Glucosamine 1-phosphate <=> N-Acetyl-alpha-D-glucosamine 1-phosphate. Acetyl-CoA + alpha-D-Glucosamine 1-phosphate <=> CoA + N-Acetyl-alpha-D-glucosamine 1-phosphate (R05332, EC 2.3.1.157). Catalysed by bifunctional UDP-N-acetylglucosamine pyrophosphorylase / glucosamine-1-phosphate N-acetyltransferase: glmU (B5D82_08270).
(4) N-Acetyl-alpha-D-glucosamine 1-phosphate <=> UDP-N-acetyl-alpha-D-glucosamine. UTP + N-Acetyl-alpha-D-glucosamine 1-phosphate <=> Diphosphate + UDP-N-acetyl-alpha-D-glucosamine (R00416, EC 2.7.7.23). Catalysed by bifunctional UDP-N-acetylglucosamine pyrophosphorylase / glucosamine-1-phosphate N-acetyltransferase: glmU.
(5) UDP-N-acetyl-alpha-D-glucosamine <=> UDP-N-acetyl-3-(1-carboxyvinyl)-D-glucosamine. Phosphoenolpyruvate + UDP-N-acetyl-alpha-D-glucosamine <=> UDP-N-acetyl-3-(1-carboxyvinyl)-D-glucosamine + Orthophosphate (R00660, EC 2.5.1.7). Catalysed by UDP-N-acetylglucosamine 1-carboxyvinyltransferase: murA (B5D82_06540).
(6) UDP-N-acetyl-3-(1-carboxyvinyl)-D-glucosamine <=> UDP-N-acetylmuramate. UDP-N-acetylmuramate + NAD+ <=> UDP-N-acetyl-3-(1-carboxyvinyl)-D-glucosamine + NADH + H+ (R03191, EC 1.3.1.98). Catalysed by UDP-N-acetylmuramate dehydrogenase: B5D82_09165. Alternatively: UDP-N-acetylmuramate + NADP+ <=> UDP-N-acetyl-3-(1-carboxyvinyl)-D-glucosamine + NADPH + H+ (R03192, EC 1.3.1.98). Catalysed by UDP-N-acetylmuramate dehydrogenase: B5D82_09165.

[Tryptophan biosynthesis, chorismate => tryptophan (module M00023, complete in this genome)]
(1) Chorismate <=> Anthranilate. Chorismate + Ammonia <=> Anthranilate + Pyruvate + H2O (R00985, EC 4.1.3.27). Catalysed by anthranilate synthase component I: B5D82_15705; anthranilate synthase component II: B5D82_15700. Alternatively: Chorismate + L-Glutamine <=> Anthranilate + Pyruvate + L-Glutamate (R00986, EC 4.1.3.27). Catalysed by anthranilate synthase component I: B5D82_15705; anthranilate synthase component II: B5D82_15700.
(2) Anthranilate <=> N-(5-Phospho-D-ribosyl)anthranilate. N-(5-Phospho-D-ribosyl)anthranilate + Diphosphate <=> Anthranilate + 5-Phospho-alpha-D-ribose 1-diphosphate (R01073, EC 2.4.2.18). Catalysed by anthranilate phosphoribosyltransferase: trpD (B5D82_15695).
(3) N-(5-Phospho-D-ribosyl)anthranilate <=> 1-(2-Carboxyphenylamino)-1-deoxy-D-ribulose 5-phosphate (R03509, EC 5.3.1.24). Catalysed by indole-3-glycerol phosphate synthase / phosphoribosylanthranilate isomerase: B5D82_15690.
(4) 1-(2-Carboxyphenylamino)-1-deoxy-D-ribulose 5-phosphate <=> Indoleglycerol phosphate. 1-(2-Carboxyphenylamino)-1-deoxy-D-ribulose 5-phosphate <=> Indoleglycerol phosphate + CO2 + H2O (R03508, EC 4.1.1.48). Catalysed by indole-3-glycerol phosphate synthase / phosphoribosylanthranilate isomerase: B5D82_15690.
(5) Indoleglycerol phosphate <=> L-Tryptophan. L-Serine + Indoleglycerol phosphate <=> L-Tryptophan + D-Glyceraldehyde 3-phosphate + H2O (R02722, EC 4.2.1.20). Catalysed by tryptophan synthase alpha chain: B5D82_15680; tryptophan synthase beta chain: trpB (B5D82_15685).

[Glyoxylate cycle (module M00012, complete in this genome)]
(1) Acetyl-CoA + Oxaloacetate <=> Citrate. Reaction R00351 (B5D82_16605, B5D82_18470), as in step 1 of module M00009.
(2) Citrate <=> cis-Aconitate. Reaction R01325 (acnA, B5D82_00540, acnB), as in step 2 of module M00009.
(3) cis-Aconitate <=> Isocitrate. Reaction R01900 (acnA, B5D82_00540, acnB), as in step 2 of module M00009.
(4) Isocitrate <=> Glyoxylate. Isocitrate <=> Succinate + Glyoxylate (R00479, EC 4.1.3.1). Catalysed by isocitrate/methylisocitrate lyase: B5D82_01245.
(5) Acetyl-CoA + Glyoxylate <=> (S)-Malate. (S)-Malate + CoA <=> Acetyl-CoA + H2O + Glyoxylate (R00472, EC 2.3.3.9). Catalysed by malate synthase: B5D82_01225, B5D82_17175, B5D82_18875.
(6) (S)-Malate <=> Oxaloacetate. Reaction R00342 (B5D82_00320), as in step 10 of module M00009.

[NAD biosynthesis, aspartate => quinolinate => NAD (module M00115, complete in this genome)]
(1) L-Aspartate <=> Iminoaspartate. L-Aspartate + Oxygen <=> Iminoaspartate + Hydrogen peroxide (R00481, EC 1.4.3.16). Catalysed by L-aspartate oxidase: B5D82_11940. Alternatively: L-Aspartate + NAD+ <=> Iminoaspartate + NADH + H+ (R07410, EC 1.4.1.29). Catalysed by iminosuccinate reductase: B5D82_18815.
(2) Iminoaspartate <=> Quinolinate. Quinolinate + 2 H2O + Orthophosphate <=> Iminoaspartate + Glycerone phosphate (R04292, EC 2.5.1.72). Catalysed by quinolinate synthase: B5D82_13735.
(3) Quinolinate <=> Nicotinate D-ribonucleotide. Nicotinate D-ribonucleotide + Diphosphate + CO2 <=> Quinolinate + 5-Phospho-alpha-D-ribose 1-diphosphate (R03348, EC 2.4.2.19). Catalysed by nicotinate-nucleotide pyrophosphorylase (carboxylating): B5D82_00490.
(4) Nicotinate D-ribonucleotide <=> Deamino-NAD+. ATP + Nicotinate D-ribonucleotide <=> Diphosphate + Deamino-NAD+ (R03005, EC 2.7.7.18). Catalysed by nicotinate-nucleotide adenylyltransferase: B5D82_02300.
(5) Deamino-NAD+ <=> NAD+. ATP + Deamino-NAD+ + Ammonia <=> AMP + Diphosphate + NAD+ (R00189, EC 6.3.1.5). Catalysed by NAD+ synthase: B5D82_14775.

[Adenine ribonucleotide degradation, AMP => Urate (module M00958, complete in this genome)]
(1) AMP <=> IMP. Reaction R00181. No gene is listed for this step.
(2) IMP <=> Inosine. IMP + H2O <=> Inosine + Orthophosphate (R01126, EC 3.1.3.5, 3.1.3.-). Catalysed by 5'/3'-nucleotidase: B5D82_03060; GMP/IMP 5'-nucleotidase: B5D82_10545.
(3) From the substrate of step 1: AMP <=> Adenosine. AMP + H2O <=> Adenosine + Orthophosphate (R00183, EC 3.1.3.5). Catalysed by 5'/3'-nucleotidase: B5D82_03060.
(4) Adenosine <=> Inosine. Adenosine + H2O <=> Inosine + Ammonia (R01560, EC 3.5.4.4). Catalysed by adenosine deaminase: B5D82_16900; purine-nucleoside/S-methyl-5'-thioadenosine phosphorylase / adenosine deaminase: B5D82_14795.
(5) Inosine <=> Hypoxanthine. Inosine + Orthophosphate <=> Hypoxanthine + alpha-D-Ribose 1-phosphate (R01863, EC 2.4.2.1). Catalysed by purine-nucleoside phosphorylase: deoD (B5D82_16895); purine-nucleoside/S-methyl-5'-thioadenosine phosphorylase / adenosine deaminase: B5D82_14795; purine/pyrimidine-nucleoside phosphorylase: B5D82_08730.
(6) Hypoxanthine <=> Xanthine. Hypoxanthine + NAD+ + H2O <=> Xanthine + NADH + H+ (R01768, EC 1.17.1.4). Catalysed by xanthine dehydrogenase small subunit: xdhA (B5D82_18860); xanthine dehydrogenase large subunit: xdhB (B5D82_18855).
(7) Xanthine <=> Urate. Xanthine + NAD+ + H2O <=> Urate + NADH + H+ (R02103, EC 1.17.1.4). Catalysed by xanthine dehydrogenase small subunit: xdhA; xanthine dehydrogenase large subunit: xdhB.

[Ornithine biosynthesis, glutamate => ornithine (module M00028, complete in this genome)]
(1) L-Glutamate <=> N-Acetyl-L-glutamate. Acetyl-CoA + L-Glutamate <=> CoA + N-Acetyl-L-glutamate (R00259, EC 2.3.1.1). Catalysed by argininosuccinate lyase / amino-acid N-acetyltransferase: argH (B5D82_09140); amino-acid N-acetyltransferase: B5D82_09145.
(2) N-Acetyl-L-glutamate <=> N-Acetyl-L-glutamate 5-phosphate. ATP + N-Acetyl-L-glutamate <=> ADP + N-Acetyl-L-glutamate 5-phosphate (R02649, EC 2.7.2.8). Catalysed by acetylglutamate kinase: argB (B5D82_09125).
(3) N-Acetyl-L-glutamate 5-phosphate <=> N-Acetyl-L-glutamate 5-semialdehyde. N-Acetyl-L-glutamate 5-semialdehyde + Orthophosphate + NADP+ <=> N-Acetyl-L-glutamate 5-phosphate + NADPH + H+ (R03443, EC 1.2.1.38). Catalysed by N-acetyl-gamma-glutamyl-phosphate reductase: B5D82_09120.
(4) N-Acetyl-L-glutamate 5-semialdehyde <=> N-Acetylornithine. N-Acetylornithine + 2-Oxoglutarate <=> N-Acetyl-L-glutamate 5-semialdehyde + L-Glutamate (R02283, EC 2.6.1.11). Catalysed by acetylornithine/N-succinyldiaminopimelate aminotransferase: B5D82_07070.
(5) N-Acetylornithine <=> L-Ornithine. N-Acetylornithine + H2O <=> Acetate + L-Ornithine (R00669, EC 3.5.1.16). Catalysed by acetylornithine deacetylase: B5D82_09115.

[Guanine ribonucleotide biosynthesis, IMP => GDP,GTP (module M00050, complete in this genome)]
(1) IMP <=> Xanthosine 5'-phosphate. IMP + NAD+ + H2O <=> Xanthosine 5'-phosphate + NADH + H+ (R01130, EC 1.1.1.205). Catalysed by IMP dehydrogenase: B5D82_11900.
(2) Xanthosine 5'-phosphate <=> GMP. ATP + Xanthosine 5'-phosphate + Ammonia <=> AMP + Diphosphate + GMP (R01230, EC 6.3.5.2). Catalysed by GMP synthase (glutamine-hydrolysing): B5D82_11905. Alternatively: ATP + Xanthosine 5'-phosphate + L-Glutamine + H2O <=> AMP + Diphosphate + GMP + L-Glutamate (R01231, EC 6.3.5.2). Catalysed by GMP synthase (glutamine-hydrolysing): B5D82_11905.
(3) GMP <=> GDP. ATP + GMP <=> ADP + GDP (R00332, EC 2.7.4.8). Catalysed by guanylate kinase: B5D82_08840.
(4) GDP <=> GTP. ATP + GDP <=> ADP + GTP (R00330, EC 2.7.4.6). Catalysed by nucleoside-diphosphate kinase: B5D82_11845.

[Pyrimidine ribonucleotide biosynthesis, UMP => UDP/UTP,CDP/CTP (module M00052, complete in this genome)]
(1) UMP <=> UDP. ATP + UMP <=> ADP + UDP (R00158, EC 2.7.4.22). Catalysed by uridylate kinase: B5D82_16305.
(2) UDP <=> UTP. ATP + UDP <=> ADP + UTP (R00156, EC 2.7.4.6). Catalysed by nucleoside-diphosphate kinase: B5D82_11845.
(3) UTP <=> CTP. ATP + UTP + Ammonia <=> ADP + Orthophosphate + CTP (R00571, EC 6.3.4.2). Catalysed by CTP synthase: pyrG (B5D82_02980). Alternatively: ATP + UTP + L-Glutamine + H2O <=> ADP + Orthophosphate + CTP + L-Glutamate (R00573, EC 6.3.4.2). Catalysed by CTP synthase: pyrG.
(4) CTP <=> CDP. ATP + CDP <=> ADP + CTP (R00570, EC 2.7.4.6). Catalysed by nucleoside-diphosphate kinase: B5D82_11845.

[Histidine degradation, histidine => N-formiminoglutamate => glutamate (module M00045, complete in this genome)]
(1) L-Histidine <=> Urocanate. L-Histidine <=> Urocanate + Ammonia (R01168, EC 4.3.1.3). Catalysed by histidine ammonia-lyase: hutH (B5D82_10265).
(2) Urocanate <=> 4-Imidazolone-5-propanoate. 4-Imidazolone-5-propanoate <=> Urocanate + H2O (R02914, EC 4.2.1.49). Catalysed by urocanate hydratase: B5D82_10260.
(3) 4-Imidazolone-5-propanoate <=> N-Formimino-L-glutamate. 4-Imidazolone-5-propanoate + H2O <=> N-Formimino-L-glutamate (R02288, EC 3.5.2.7). Catalysed by imidazolonepropionase: B5D82_10275.
(4) N-Formimino-L-glutamate <=> N-Formyl-L-glutamate. N-Formimino-L-glutamate + H2O <=> N-Formyl-L-glutamate + Ammonia (R02286, EC 3.5.3.13). Catalysed by formimidoylglutamate deiminase: B5D82_07155.
(5) N-Formyl-L-glutamate <=> L-Glutamate. N-Formyl-L-glutamate + H2O <=> Formate + L-Glutamate (R00525, EC 3.5.1.68). Catalysed by N-formylglutamate deformylase: hutG (B5D82_07160).

[Coenzyme A biosynthesis, pantothenate => CoA (module M00120, complete in this genome)]
(1) Pantothenate <=> D-4'-Phosphopantothenate. ATP + Pantothenate <=> ADP + D-4'-Phosphopantothenate (R03018, EC 2.7.1.33). Catalysed by type III pantothenate kinase: B5D82_09175.
(2) D-4'-Phosphopantothenate <=> (R)-4'-Phosphopantothenoyl-L-cysteine. CTP + D-4'-Phosphopantothenate + L-Cysteine <=> CMP + Diphosphate + (R)-4'-Phosphopantothenoyl-L-cysteine (R04231, EC 6.3.2.5). Catalysed by phosphopantothenoylcysteine decarboxylase / phosphopantothenate---cysteine ligase: coaBC (B5D82_07420).
(3) (R)-4'-Phosphopantothenoyl-L-cysteine <=> Pantetheine 4'-phosphate. (R)-4'-Phosphopantothenoyl-L-cysteine <=> Pantetheine 4'-phosphate + CO2 (R03269, EC 4.1.1.36). Catalysed by phosphopantothenoylcysteine decarboxylase / phosphopantothenate---cysteine ligase: coaBC.
(4) Pantetheine 4'-phosphate <=> Dephospho-CoA. ATP + Pantetheine 4'-phosphate <=> Diphosphate + Dephospho-CoA (R03035, EC 2.7.7.3). Catalysed by pantetheine-phosphate adenylyltransferase: B5D82_07350.
(5) Dephospho-CoA <=> CoA. ATP + Dephospho-CoA <=> ADP + CoA (R00130, EC 2.7.1.24). Catalysed by dephospho-CoA kinase: B5D82_00465.

[Biotin biosynthesis, pimeloyl-ACP/CoA => biotin (module M00123, complete in this genome)]
(1) Pimeloyl-[acyl-carrier protein] <=> 8-Amino-7-oxononanoate. Pimeloyl-[acyl-carrier protein] + L-Alanine <=> 8-Amino-7-oxononanoate + Acyl-carrier protein + CO2 (R10124, EC 2.3.1.47). Catalysed by 8-amino-7-oxononanoate synthase: B5D82_17370.
(2) New starting compound: Pimeloyl-CoA <=> 8-Amino-7-oxononanoate. Pimeloyl-CoA + L-Alanine <=> 8-Amino-7-oxononanoate + CoA + CO2 (R03210, EC 2.3.1.47). Catalysed by 8-amino-7-oxononanoate synthase: B5D82_17370.
(3) 8-Amino-7-oxononanoate <=> 7,8-Diaminononanoate. S-Adenosyl-L-methionine + 8-Amino-7-oxononanoate <=> S-Adenosyl-4-methylthio-2-oxobutanoate + 7,8-Diaminononanoate (R03231, EC 2.6.1.62). Catalysed by adenosylmethionine---8-amino-7-oxononanoate aminotransferase: B5D82_17360.
(4) 7,8-Diaminononanoate <=> Dethiobiotin. ATP + 7,8-Diaminononanoate + CO2 <=> ADP + Orthophosphate + Dethiobiotin (R03182, EC 6.3.3.3). Catalysed by dethiobiotin synthetase: bioD (B5D82_17380).
(5) Dethiobiotin <=> Biotin. Dethiobiotin + Sulfur donor + 2 S-Adenosyl-L-methionine + 2 e- + 2 H+ <=> Biotin + 2 L-Methionine + 2 5'-Deoxyadenosine (R01078, EC 2.8.1.6). Catalysed by biotin synthase: bioB (B5D82_17365).

[Molybdenum cofactor biosynthesis, GTP => molybdenum cofactor (module M00880, complete in this genome)]
(1) GTP <=> (8S)-3',8-Cyclo-7,8-dihydroguanosine 5'-triphosphate. GTP + S-Adenosyl-L-methionine + Reduced acceptor <=> (8S)-3',8-Cyclo-7,8-dihydroguanosine 5'-triphosphate + 5'-Deoxyadenosine + L-Methionine + Acceptor (R09394, EC 4.1.99.22). Catalysed by GTP 3',8-cyclase: B5D82_11735.
(2) (8S)-3',8-Cyclo-7,8-dihydroguanosine 5'-triphosphate <=> Precursor Z. (8S)-3',8-Cyclo-7,8-dihydroguanosine 5'-triphosphate + H2O <=> Precursor Z + Diphosphate (R11372, EC 4.6.1.17). Catalysed by cyclic pyranopterin monophosphate synthase: moaC (B5D82_15580).
(3) Precursor Z <=> Molybdopterin. Precursor Z + 2 Thiocarboxy-[sulfur-carrier protein] <=> Molybdopterin + 2 Sulfur-carrier protein (R09395, EC 2.8.1.12). Catalysed by molybdopterin synthase catalytic subunit: B5D82_15570.
(4) Molybdopterin <=> Adenylated molybdopterin. ATP + Molybdopterin <=> Diphosphate + Adenylated molybdopterin (R09726, EC 2.7.7.75). Catalysed by molybdopterin adenylyltransferase: moaB (B5D82_11725).
(5) Adenylated molybdopterin <=> Molybdoenzyme molybdenum cofactor. Adenylated molybdopterin + Molybdate <=> Molybdoenzyme molybdenum cofactor + AMP + H2O (R09735, EC 2.10.1.1). Catalysed by molybdopterin molybdotransferase: B5D82_11740.

[Adenine ribonucleotide biosynthesis, IMP => ADP,ATP (module M00049, complete in this genome)]
(1) IMP <=> N6-(1,2-Dicarboxyethyl)-AMP. GTP + IMP + L-Aspartate <=> GDP + Orthophosphate + N6-(1,2-Dicarboxyethyl)-AMP (R01135, EC 6.3.4.4). Catalysed by adenylosuccinate synthase: B5D82_09850.
(2) N6-(1,2-Dicarboxyethyl)-AMP <=> AMP. N6-(1,2-Dicarboxyethyl)-AMP <=> Fumarate + AMP (R01083, EC 4.3.2.2). Catalysed by adenylosuccinate lyase: B5D82_18180.
(3) AMP <=> ADP. ATP + AMP <=> 2 ADP (R00127, EC 2.7.4.3). Catalysed by adenylate kinase: B5D82_16005.
(4) ADP <=> ATP. ATP + NDP <=> ADP + Nucleoside triphosphate (R00331, EC 2.7.4.6). Catalysed by nucleoside-diphosphate kinase: B5D82_11845.

[Polyamine biosynthesis, arginine => agmatine => putrescine => spermidine (module M00133, complete in this genome)]
(1) L-Arginine <=> Agmatine. L-Arginine <=> Agmatine + CO2 (R00566, EC 4.1.1.19). Catalysed by arginine decarboxylase: B5D82_12255.
(2) Agmatine <=> Putrescine. Agmatine + H2O <=> Putrescine + Urea (R01157, EC 3.5.3.11). Catalysed by agmatinase: B5D82_03745, speB (B5D82_12250).
(3) New starting compound: S-Adenosyl-L-methionine <=> S-Adenosylmethioninamine. S-Adenosyl-L-methionine + H+ <=> S-Adenosylmethioninamine + CO2 (R00178, EC 4.1.1.50). Catalysed by S-adenosylmethionine decarboxylase: B5D82_08450.
(4) S-Adenosylmethioninamine + Putrescine <=> Spermidine. S-Adenosylmethioninamine + Putrescine <=> 5'-Methylthioadenosine + Spermidine (R01920, EC 2.5.1.16). Catalysed by spermidine synthase: B5D82_06955, B5D82_12605.

[CMP-KDO biosynthesis, ribulose-5P => CMP-KDO (module M00063, complete in this genome)]
(1) D-Ribulose 5-phosphate <=> D-Arabinose 5-phosphate. D-Arabinose 5-phosphate <=> D-Ribulose 5-phosphate (R01530, EC 5.3.1.13). Catalysed by arabinose-5-phosphate isomerase: B5D82_06580.
(2) D-Arabinose 5-phosphate <=> 3-Deoxy-D-manno-octulosonate 8-phosphate. 3-Deoxy-D-manno-octulosonate 8-phosphate + Orthophosphate <=> Phosphoenolpyruvate + D-Arabinose 5-phosphate + H2O (R03254, EC 2.5.1.55). Catalysed by 2-dehydro-3-deoxyphosphooctonate aldolase (KDO 8-P synthase): B5D82_03730.
(3) 3-Deoxy-D-manno-octulosonate 8-phosphate <=> 3-Deoxy-D-manno-octulosonate. 3-Deoxy-D-manno-octulosonate 8-phosphate + H2O <=> 3-Deoxy-D-manno-octulosonate + Orthophosphate (R03350, EC 3.1.3.45). Catalysed by 3-deoxy-D-manno-octulosonate 8-phosphate phosphatase (KDO 8-P phosphatase): B5D82_06585.
(4) 3-Deoxy-D-manno-octulosonate <=> CMP-3-deoxy-D-manno-octulosonate. CTP + 3-Deoxy-D-manno-octulosonate <=> Diphosphate + CMP-3-deoxy-D-manno-octulosonate (R03351, EC 2.7.7.38). Catalysed by 3-deoxy-manno-octulosonate cytidylyltransferase (CMP-KDO synthetase): B5D82_14570.

[Entner-Doudoroff pathway, glucose-6P => glyceraldehyde-3P + pyruvate (module M00008, complete in this genome)]
(1) beta-D-Glucose 6-phosphate <=> D-Glucono-1,5-lactone 6-phosphate. Reaction R02736 (zwf), as in step 1 of module M00004.
(2) D-Glucono-1,5-lactone 6-phosphate <=> 6-Phospho-D-gluconate. Reaction R02035 (pgl), as in step 2 of module M00004.
(3) 6-Phospho-D-gluconate <=> 2-Dehydro-3-deoxy-6-phospho-D-gluconate. 6-Phospho-D-gluconate <=> 2-Dehydro-3-deoxy-6-phospho-D-gluconate + H2O (R02036, EC 4.2.1.12). Catalysed by phosphogluconate dehydratase: B5D82_17025.
